Glycerophospholipid metabolism in Corynebacterium vitaeruminis DSM 20294
Subsystem of KBase model GCF_000550805.1, a genome-scale metabolic model of Corynebacterium vitaeruminis DSM 20294. It holds 72 reactions and 11 genes.
The model file names no subsystems; reactions are grouped by the subsystem or pathway that their identifiers have in BiGG, VMH, KEGG or MetaCyc, so a group may be only a fragment of its pathway.

1. Lysophospholipase L1 (2-acylglycerophosphoethanolamine, n-C16:1) (periplasm) (rxn08807_c0), EC 3.1.1.5
   H2O + 1-Acyl-sn-glycero-3-phosphoethanolamine hexadec-9-enoyl <=> H+ + Glycerophosphoethanolamine + hexadecenoate  (cytosol)
   Genes: B843_RS04030 and B843_RS08420

2. Lysophospholipase L2 (2-acylglycerophosphoethanolamine, n-C12:0) (rxn08838_c0), EC 3.1.1.5
   H2O + 2-Acyl-sn-glycero-3-phosphoethanolamine dodecanoyl <=> H+ + Glycerophosphoethanolamine + ddca  (cytosol)
   Genes: B843_RS08420 and B843_RS04030

3. Lysophospholipase L1 (2-acylglycerophosphoethanolamine, n-C18:1) (periplasm) (rxn08809_c0), EC 3.1.1.5
   H2O + L-2-Lysophosphatidylethanolamine <=> H+ + Glycerophosphoethanolamine + octadecenoate  (cytosol)
   Genes: B843_RS08420 and B843_RS04030

4. Lysophospholipase L2 (2-acylglycerophosphoethanolamine, n-C16:0) (rxn08841_c0), EC 3.1.1.5
   H2O + 2-Acyl-sn-glycero-3-phosphoethanolamine (n-C16:0) <=> H+ + Palmitate + Glycerophosphoethanolamine  (cytosol)
   Genes: B843_RS04030 and B843_RS08420

5. Lysophospholipase L1 (2-acylglycerophosphotidate, n-C16:0) (periplasm) (rxn08799_c0), EC 3.1.1.5
   H2O + 1-hexadecanoyl-sn-glycerol 3-phosphate <=> 2 H+ + Glycerol-3-phosphate + Palmitate  (cytosol)
   Genes: B843_RS04030 and B843_RS08420

6. Lysophospholipase L2 (2-acylglycerophosphotidate, n-C12:0) (rxn08817_c0), EC 3.1.1.5
   H2O + 2-dodecanoyl-sn-glycerol 3-phosphate <=> 2 H+ + Glycerol-3-phosphate + ddca  (cytosol)
   Genes: B843_RS04030 and B843_RS08420

7. Lysophospholipase L1 (2-acylglycerophosphotidate, n-C12:0) (periplasm) (rxn08796_c0), EC 3.1.1.5
   H2O + 1-dodecanoyl-sn-glycerol 3-phosphate <=> H+ + Glycerol-3-phosphate + ddca  (cytosol)
   Genes: B843_RS04030 and B843_RS08420

8. Lysophospholipase L2 (2-acylglycerophosphotidate, n-C18:1) (rxn08823_c0), EC 3.1.1.5
   H2O + 2-octadec-11-enoyl-sn-glycerol 3-phosphate <=> 2 H+ + Glycerol-3-phosphate + octadecenoate  (cytosol)
   Genes: B843_RS08420 and B843_RS04030

9. Lysophospholipase L1 (2-acylglycerophosphotidate, n-C18:1) (periplasm) (rxn08802_c0), EC 3.1.1.5
   H2O + 1-octadec-11-enoyl-sn-glycerol 3-phosphate <=> 2 H+ + Glycerol-3-phosphate + octadecenoate  (cytosol)
   Genes: B843_RS04030 and B843_RS08420

10. sn-Glycerol-3-phosphate:NADP+ 2-oxidoreductase (rxn00612_c0), EC 1.1.1.94
   NADP + Glycerol-3-phosphate <=> NADPH + H+ + Glycerone-phosphate  (cytosol)
   Genes: B843_RS06320

11. sn-Glycerol-3-phosphate:NAD+ 2-oxidoreductase (rxn00611_c0), EC 1.1.1.8, 1.1.1.94
   NAD + Glycerol-3-phosphate <=> NADH + H+ + Glycerone-phosphate  (cytosol)
   Genes: B843_RS06320

12. Phosphatidylglycerol synthase (n-C16:0) (rxn09111_c0), EC 2.7.8.5
   Glycerol-3-phosphate + CDP-1,2-dihexadecanoylglycerol <=> CMP + Phosphatidylglycerophosphate dihexadecanoyl  (cytosol)
   Genes: B843_RS08225 and B843_RS07855

13. Phosphatidylglycerol synthase (n-C18:1) (rxn09114_c0), EC 2.7.8.5
   Glycerol-3-phosphate + CDP-1,2-dioctadec-11-enoylglycerol <=> CMP + Phosphatidylglycerophosphate dioctadec-11-enoyl  (cytosol)
   Genes: B843_RS08225 and B843_RS07855

14. Lysophospholipase L2 (2-acylglycerophosphotidate, n-C18:0) (rxn08822_c0), EC 3.1.1.5
   H2O + 2-octadecanoyl-sn-glycerol 3-phosphate <=> 2 H+ + Glycerol-3-phosphate + ocdca  (cytosol)
   Genes: B843_RS04030 and B843_RS08420

15. Lysophospholipase L1 (2-acylglycerophosphotidate, n-C18:0) (periplasm) (rxn08801_c0), EC 3.1.1.5
   H2O + 1-octadecanoyl-sn-glycerol 3-phosphate <=> H+ + Glycerol-3-phosphate + ocdca  (cytosol)
   Genes: B843_RS04030 and B843_RS08420

16. Lysophospholipase L2 (2-acylglycerophosphotidate, n-C16:1) (rxn08821_c0), EC 3.1.1.5
   H2O + 2-hexadec-9-enoyl-sn-glycerol 3-phosphate <=> 2 H+ + Glycerol-3-phosphate + hexadecenoate  (cytosol)
   Genes: B843_RS04030 and B843_RS08420

17. Phosphatidylglycerol synthase (n-C18:0) (rxn09113_c0), EC 2.7.8.5
   Glycerol-3-phosphate + CDP-1,2-dioctadecanoylglycerol <=> CMP + Phosphatidylglycerophosphate dioctadecanoyl  (cytosol)
   Genes: B843_RS08225 and B843_RS07855

18. phosphatidylglycerol phosphate phosphatase (n-C18:0) (rxn09106_c0), EC 3.1.3.27
   H2O + Phosphatidylglycerophosphate dioctadecanoyl => Phosphate + H+ + Phosphatidylglycerol dioctadecanoyl  (cytosol)

19. Lysophospholipase L2 (2-acylglycerophosphotidate, n-C16:0) (rxn08820_c0), EC 3.1.1.5
   H2O + 2-hexadecanoyl-sn-glycerol 3-phosphate <=> 2 H+ + Glycerol-3-phosphate + Palmitate  (cytosol)
   Genes: B843_RS04030 and B843_RS08420

20. Phosphatidylglycerol synthase (n-C14:1) (rxn09110_c0), EC 2.7.8.5
   Glycerol-3-phosphate + CDP-1,2-ditetradec-7-enoylglycerol <=> CMP + Phosphatidylglycerophosphate ditetradec-7-enoyl  (cytosol)
   Genes: B843_RS08225 and B843_RS07855

21. Lysophospholipase L2 (2-acylglycerophosphotidate, n-C14:0) (rxn08818_c0), EC 3.1.1.5
   H2O + 2-tetradecanoyl-sn-glycerol 3-phosphate <=> 2 H+ + Glycerol-3-phosphate + Myristic acid  (cytosol)
   Genes: B843_RS04030 and B843_RS08420

22. Phosphatidylglycerol synthase (n-C14:0) (rxn09109_c0), EC 2.7.8.5
   Glycerol-3-phosphate + CDP-1,2-ditetradecanoylglycerol <=> CMP + Phosphatidylglycerophosphate ditetradecanoyl  (cytosol)
   Genes: B843_RS08225 and B843_RS07855

23. Lysophospholipase L1 (2-acylglycerophosphotidate, n-C16:1) (periplasm) (rxn08800_c0), EC 3.1.1.5
   H2O + 1-hexadec-9-enoyl-sn-glycerol 3-phosphate <=> 2 H+ + Glycerol-3-phosphate + hexadecenoate  (cytosol)
   Genes: B843_RS04030 and B843_RS08420

24. Lysophospholipase L1 (2-acylglycerophosphotidate, n-C14:0) (periplasm) (rxn08797_c0), EC 3.1.1.5
   H2O + 1-tetradecanoyl-sn-glycerol 3-phosphate <=> H+ + Glycerol-3-phosphate + Myristic acid  (cytosol)
   Genes: B843_RS04030 and B843_RS08420

25. Phosphatidylglycerol synthase (n-C12:0) (rxn09108_c0), EC 2.7.8.5
   Glycerol-3-phosphate + CDP-1,2-didodecanoylglycerol <=> CMP + Phosphatidylglycerophosphate didodecanoyl  (cytosol)
   Genes: B843_RS08225 and B843_RS07855

26. Phosphatidylglycerol synthase (n-C16:1) (rxn09112_c0), EC 2.7.8.5
   Glycerol-3-phosphate + CDP-1,2-dihexadec-9-enoylglycerol <=> CMP + Phosphatidylglycerophosphate dihexadec-9-enoyl  (cytosol)
   Genes: B843_RS08225 and B843_RS07855

27. Lysophospholipase L2 (2-acylglycerophosphoethanolamine, n-C14:0) (rxn08839_c0), EC 3.1.1.5
   H2O + 2-Acyl-sn-glycero-3-phosphoethanolamine tetradecanoyl <=> H+ + Glycerophosphoethanolamine + Myristic acid  (cytosol)
   Genes: B843_RS04030 and B843_RS08420

28. Lysophospholipase L2 (2-acylglycerophosphoethanolamine, n-C18:1) (rxn08844_c0), EC 3.1.1.5
   H2O + 2-Acyl-sn-glycero-3-phosphoethanolamine octadec-11-enoyl <=> H+ + Glycerophosphoethanolamine + octadecenoate  (cytosol)
   Genes: B843_RS08420 and B843_RS04030

29. Lysophospholipase L2 (2-acylglycerophosphoethanolamine, n-C18:0) (rxn08843_c0), EC 3.1.1.5
   H2O + 2-Acyl-sn-glycero-3-phosphoethanolamine (n-C18:0) <=> H+ + Glycerophosphoethanolamine + ocdca  (cytosol)
   Genes: B843_RS08420 and B843_RS04030

30. Lysophospholipase L1 (2-acylglycerophosphoethanolamine, n-C14:0) (periplasm) (rxn08804_c0), EC 3.1.1.5
   H2O + 1-Acyl-sn-glycero-3-phosphoethanolamine tetradecanoyl <=> H+ + Glycerophosphoethanolamine + Myristic acid  (cytosol)
   Genes: B843_RS04030 and B843_RS08420

31. Lysophospholipase L1 (2-acylglycerophosphoethanolamine, n-C12:0) (periplasm) (rxn08803_c0), EC 3.1.1.5
   H2O + 1-Acyl-sn-glycero-3-phosphoethanolamine dodecanoyl <=> H+ + Glycerophosphoethanolamine + ddca  (cytosol)
   Genes: B843_RS04030 and B843_RS08420

32. sn-Glycero-3-phosphoethanolamine glycerophosphohydrolase (rxn01073_c0), EC 3.1.4.2, 3.1.4.46
   H2O + Glycerophosphoethanolamine => H+ + Glycerol-3-phosphate + Aminoethanol  (cytosol)
   Genes: B843_RS12390

33. ethanolamine ammonia-lyase (acetaldehyde-forming) (rxn00539_c0), EC 4.3.1.7
   Aminoethanol => NH3 + Acetaldehyde  (cytosol)
   Genes: B843_RS02715 or B843_RS02710

34. Lysophospholipase L1 (2-acylglycerophosphoethanolamine, n-C16:0) (periplasm) (rxn08806_c0), EC 3.1.1.5
   H2O + 1-Acyl-sn-glycero-3-phosphoethanolamine hexadecanoyl <=> H+ + Palmitate + Glycerophosphoethanolamine  (cytosol)
   Genes: B843_RS04030 and B843_RS08420

35. Lysophospholipase L1 (2-acylglycerophosphoglycerol, n-C16:0) (periplasm) (rxn08813_c0), EC 3.1.1.5
   H2O + 1-Acyl-sn-glycero-3-phosphoglycerol hexadecanoyl <=> H+ + Palmitate + Glycerophosphoglycerol  (cytosol)
   Genes: B843_RS08420 and B843_RS04030

36. Lysophospholipase L2 (2-acylglycerophosphoglycerol, n-C16:0) (rxn08848_c0), EC 3.1.1.5
   H2O + 2-Acyl-sn-glycero-3-phosphoglycerol hexadecanoyl <=> H+ + Palmitate + Glycerophosphoglycerol  (cytosol)
   Genes: B843_RS04030 and B843_RS08420

37. Glycerophosphodiester phosphodiesterase (Glycerophosphoglycerol) (rxn08669_c0), EC 3.1.4.46
   H2O + Glycerophosphoglycerol => H+ + Glycerol-3-phosphate + Glycerol  (cytosol)
   Genes: B843_RS12390

38. Lysophospholipase L1 (2-acylglycerophosphoglycerol, n-C16:1) (periplasm) (rxn08814_c0), EC 3.1.1.5
   H2O + 1-Acyl-sn-glycero-3-phosphoglycerol hexadec-9-enoyl <=> H+ + Glycerophosphoglycerol + hexadecenoate  (cytosol)
   Genes: B843_RS08420 and B843_RS04030

39. Lysophospholipase L2 (2-acylglycerophosphoglycerol, n-C12:0) (rxn08845_c0), EC 3.1.1.5
   H2O + 2-Acyl-sn-glycero-3-phosphoglycerol dodecanoyl <=> H+ + ddca + Glycerophosphoglycerol  (cytosol)
   Genes: B843_RS08420 and B843_RS04030

40. Lysophospholipase L1 (2-acylglycerophosphoglycerol, n-C12:0) (periplasm) (rxn08810_c0), EC 3.1.1.5
   H2O + 1-Acyl-sn-glycero-3-phosphoglycerol dodecanoyl <=> H+ + ddca + Glycerophosphoglycerol  (cytosol)
   Genes: B843_RS08420 and B843_RS04030

41. Lysophospholipase L1 (2-acylglycerophosphoglycerol, n-C18:0) (periplasm) (rxn08815_c0), EC 3.1.1.5
   H2O + 1-Acyl-sn-glycero-3-phosphoglycerol octadecanoyl <=> H+ + ocdca + Glycerophosphoglycerol  (cytosol)
   Genes: B843_RS08420 and B843_RS04030

42. Lysophospholipase L2 (2-acylglycerophosphoglycerol, n-C18:0) (rxn08850_c0), EC 3.1.1.5
   H2O + 2-Acyl-sn-glycero-3-phosphoglycerol octadecanoyl <=> H+ + ocdca + Glycerophosphoglycerol  (cytosol)
   Genes: B843_RS08420 and B843_RS04030

43. Lysophospholipase L1 (2-acylglycerophosphoglycerol, n-C14:1) (periplasm) (rxn08812_c0), EC 3.1.1.5
   H2O + 1-Acyl-sn-glycero-3-phosphoglycerol tetradec-7-enoyl <=> H+ + Glycerophosphoglycerol + tetradecenoate  (cytosol)
   Genes: B843_RS08420 and B843_RS04030

44. Lysophospholipase L2 (2-acylglycerophosphoglycerol, n-C14:0) (rxn08846_c0), EC 3.1.1.5
   H2O + 2-Acyl-sn-glycero-3-phosphoglycerol tetradecanoyl <=> H+ + Glycerophosphoglycerol + Myristic acid  (cytosol)
   Genes: B843_RS08420 and B843_RS04030

45. Lysophospholipase L2 (2-acylglycerophosphoglycerol, n-C18:1) (rxn08851_c0), EC 3.1.1.5
   H2O + 2-Acyl-sn-glycero-3-phosphoglycerol octadec-11-enoyl <=> H+ + Glycerophosphoglycerol + octadecenoate  (cytosol)
   Genes: B843_RS08420 and B843_RS04030

46. Lysophospholipase L1 (2-acylglycerophosphoglycerol, n-C14:0) (periplasm) (rxn08811_c0), EC 3.1.1.5
   H2O + 1-Acyl-sn-glycero-3-phosphoglycerol tetradecanoyl <=> H+ + Glycerophosphoglycerol + Myristic acid  (cytosol)
   Genes: B843_RS04030 and B843_RS08420

47. Lysophospholipase L1 (2-acylglycerophosphoglycerol, n-C18:1) (periplasm) (rxn08816_c0), EC 3.1.1.5
   H2O + 1-Acyl-sn-glycero-3-phosphoglycerol octadec-11-enoyl <=> H+ + Glycerophosphoglycerol + octadecenoate  (cytosol)
   Genes: B843_RS04030 and B843_RS08420

48. Lysophospholipase L2 (2-acylglycerophosphoglycerol, n-C16:1) (rxn08849_c0), EC 3.1.1.5
   H2O + 2-Acyl-sn-glycero-3-phosphoglycerol hexadec-9-enoyl <=> H+ + Glycerophosphoglycerol + hexadecenoate  (cytosol)
   Genes: B843_RS04030 and B843_RS08420

49. Lysophospholipase L2 (2-acylglycerophosphoethanolamine, n-C16:1) (rxn08842_c0), EC 3.1.1.5
   H2O + 2-Acyl-sn-glycero-3-phosphoethanolamine hexadec-9-enoyl <=> H+ + Glycerophosphoethanolamine + hexadecenoate  (cytosol)
   Genes: B843_RS08420 and B843_RS04030

50. Lysophospholipase L1 (2-acylglycerophosphoethanolamine, n-C14:1) (periplasm) (rxn08805_c0), EC 3.1.1.5
   H2O + 1-Acyl-sn-glycero-3-phosphoethanolamine tetradec-7-enoyl <=> H+ + Glycerophosphoethanolamine + tetradecenoate  (cytosol)
   Genes: B843_RS08420 and B843_RS04030

51. 1-tetradecanoyl-sn-glycerol 3-phosphate O-acyltransferase (n-C14:0) (rxn08084_c0), EC 2.3.1.51
   H+ + Myristoyl-ACP + 1-tetradecanoyl-sn-glycerol 3-phosphate => ACP + 1,2-ditetradecanoyl-sn-glycerol 3-phosphate  (cytosol)
   Genes: B843_RS12325 and B843_RS09160

52. 1-octadecanoyl-sn-glycerol 3-phosphate O-acyltransferase (n-C18:0) (rxn08088_c0), EC 2.3.1.51
   2 H+ + Octadecanoyl-ACP + 1-octadecanoyl-sn-glycerol 3-phosphate <=> ACP + 1,2-dioctadecanoyl-sn-glycerol 3-phosphate  (cytosol)
   Genes: B843_RS09160 and B843_RS12325

53. CDP-diacylglycerol synthetase (n-C18:0) (rxn08311_c0), EC 2.7.7.41
   CTP + 1,2-dioctadecanoyl-sn-glycerol 3-phosphate <=> PPi + H+ + CDP-1,2-dioctadecanoylglycerol  (cytosol)
   Genes: B843_RS08490

54. Phosphatidylserine syntase (n-C18:0) (rxn09210_c0), EC 2.7.8.8
   L-Serine + CDP-1,2-dioctadecanoylglycerol => CMP + 2 H+ + phosphatidylserine dioctadecanoyl  (cytosol)

55. Phosphatidylserine decarboxylase (n-C18:0) (rxn09202_c0), EC 4.1.1.65
   2 H+ + phosphatidylserine dioctadecanoyl => CO2 + phosphatidylethanolamine dioctadecanoyl  (cytosol)

56. CDP-diacylglycerol synthetase (n-C14:0) (rxn08307_c0), EC 2.7.7.41
   CTP + 1,2-ditetradecanoyl-sn-glycerol 3-phosphate <=> PPi + H+ + CDP-1,2-ditetradecanoylglycerol  (cytosol)
   Genes: B843_RS08490

57. 1-tetradecanoyl-sn-glycerol 3-phosphate O-acyltransferase (n-C12:0) (rxn08083_c0), EC 2.3.1.51
   H+ + Dodecanoyl-ACP + 1-dodecanoyl-sn-glycerol 3-phosphate => ACP + 1,2-didodecanoyl-sn-glycerol 3-phosphate  (cytosol)
   Genes: B843_RS09160 and B843_RS12325

58. CDP-diacylglycerol synthetase (n-C12:0) (rxn08306_c0), EC 2.7.7.41
   CTP + 1,2-didodecanoyl-sn-glycerol 3-phosphate <=> PPi + H+ + CDP-1,2-didodecanoylglycerol  (cytosol)
   Genes: B843_RS08490

59. sn-Glycero-3-phosphocholine glycerophosphohydrolase (rxn00758_c0), EC 3.1.4.2, 3.1.4.46
   H2O + Glycerophosphocholine => H+ + Glycerol-3-phosphate + Choline  (cytosol)
   Genes: B843_RS12390

60. 1-hexadecanoyl-sn-glycerol 3-phosphate O-acyltransferase (n-C16:0) (rxn08086_c0), EC 2.3.1.51
   H+ + Palmitoyl-ACP + 1-hexadecanoyl-sn-glycerol 3-phosphate => ACP + 1,2-dihexadecanoyl-sn-glycerol 3-phosphate  (cytosol)
   Genes: B843_RS12325 and B843_RS09160

61. CDP-diacylglycerol synthetase (n-C16:0) (rxn08309_c0), EC 2.7.7.41
   CTP + 1,2-dihexadecanoyl-sn-glycerol 3-phosphate <=> PPi + H+ + CDP-1,2-dihexadecanoylglycerol  (cytosol)
   Genes: B843_RS08490

62. Lysophospholipase L1 (2-acylglycerophosphotidate, n-C14:1) (periplasm) (rxn08798_c0), EC 3.1.1.5
   H2O + 1-tetradec-7-enoyl-sn-glycerol 3-phosphate => 2 H+ + Glycerol-3-phosphate + tetradecenoate  (cytosol)
   Genes: B843_RS08420 and B843_RS04030

63. 1-tetradec-7-enoyl-sn-glycerol 3-phosphate O-acyltransferase (n-C14:1) (rxn08085_c0), EC 2.3.1.51
   H+ + Tetradecenoyl-ACP + 1-tetradec-7-enoyl-sn-glycerol 3-phosphate => ACP + 1,2-ditetradec-7-enoyl-sn-glycerol 3-phosphate  (cytosol)
   Genes: B843_RS09160 and B843_RS12325

64. CDP-diacylglycerol synthetase (n-C14:1) (rxn08308_c0), EC 2.7.7.41
   CTP + 1,2-ditetradec-7-enoyl-sn-glycerol 3-phosphate <=> PPi + H+ + CDP-1,2-ditetradec-7-enoylglycerol  (cytosol)
   Genes: B843_RS08490

65. Lysophospholipase L2 (2-acylglycerophosphoglycerol, n-C14:1) (rxn08847_c0), EC 3.1.1.5
   H2O + 2-Acyl-sn-glycero-3-phosphoglycerol tetradec-7-enoyl => H+ + Glycerophosphoglycerol + tetradecenoate  (cytosol)
   Genes: B843_RS08420 and B843_RS04030

66. 1-octadec-7-enoyl-sn-glycerol 3-phosphate O-acyltransferase (n-C18:1) (rxn08089_c0), EC 2.3.1.51
   H+ + Octadecenoyl-ACP + 1-octadec-11-enoyl-sn-glycerol 3-phosphate => ACP + 1,2-dioctadec-11-enoyl-sn-glycerol 3-phosphate  (cytosol)
   Genes: B843_RS09160 and B843_RS12325

67. CDP-diacylglycerol synthetase (n-C18:1) (rxn08312_c0), EC 2.7.7.41
   CTP + 1,2-dioctadec-11-enoyl-sn-glycerol 3-phosphate <=> PPi + H+ + CDP-1,2-dioctadec-11-enoylglycerol  (cytosol)
   Genes: B843_RS08490

68. Lysophospholipase L2 (2-acylglycerophosphoethanolamine, n-C14:1) (rxn08840_c0), EC 3.1.1.5
   H2O + 2-Acyl-sn-glycero-3-phosphoethanolamine tetradec-7-enoyl => H+ + Glycerophosphoethanolamine + tetradecenoate  (cytosol)
   Genes: B843_RS08420 and B843_RS04030

69. 1-hexadec-7-enoyl-sn-glycerol 3-phosphate O-acyltransferase (n-C16:1) (rxn08087_c0), EC 2.3.1.51
   H+ + Hexadecenoyl-ACP + 1-hexadec-9-enoyl-sn-glycerol 3-phosphate => ACP + 1,2-dihexadec-9-enoyl-sn-glycerol 3-phosphate  (cytosol)
   Genes: B843_RS12325 and B843_RS09160

70. CDP-diacylglycerol synthetase (n-C16:1) (rxn08310_c0), EC 2.7.7.41
   CTP + 1,2-dihexadec-9-enoyl-sn-glycerol 3-phosphate <=> PPi + H+ + CDP-1,2-dihexadec-9-enoylglycerol  (cytosol)
   Genes: B843_RS08490

71. Lysophospholipase L1 (2-acylglycerophosphoethanolamine, n-C18:0) (periplasm) (rxn08808_c0), EC 3.1.1.5
   H2O + H+ + L-2-Lysophosphatidylethanolamine => Glycerophosphoethanolamine + ocdca  (cytosol)
   Genes: B843_RS08420 and B843_RS04030

72. Lysophospholipase L2 (2-acylglycerophosphotidate, n-C14:1) (rxn08819_c0), EC 3.1.1.5
   H2O + 2-tetradec-7-enoyl-sn-glycerol 3-phosphate => 2 H+ + Glycerol-3-phosphate + tetradecenoate  (cytosol)
   Genes: B843_RS04030 and B843_RS08420

Genes: B843_RS04030, B843_RS08420, B843_RS12325, B843_RS09160, B843_RS02715, B843_RS02710, B843_RS08490, B843_RS12390, B843_RS06320, B843_RS08225, B843_RS07855